One subsystem of filtered-Reactions.tbl (DriesClose/Validation-PaRMMoSaHN), a genome-scale metabolic model of an organism or community that the file does not name: 10 reactions and 5 genes.

reaction | equation | compartment | EC | gene rule | PMID
(2R,3S)-3-methylmalate:NAD+ oxidoreductase | NAD + D-erythro-3-Methylmalate => CO2 + NADH + 2-Oxobutyrate | cytosol | 1.1.1.85 | BCPNCO_16175 | -
L-Leucine:2-oxoglutarate aminotransferase | 2-Oxoglutarate + L-Leucine <=> L-Glutamate + 4MOP | cytosol | 2.6.1.42 | BCPNCO_07695 | -
L-Valine:2-oxoglutarate aminotransferase | 2-Oxoglutarate + L-Valine <=> L-Glutamate + 3-Methyl-2-oxobutanoate | cytosol | 2.6.1.42 | BCPNCO_07695 | -
L-Isoleucine:2-oxoglutarate aminotransferase | 2-Oxoglutarate + L-Isoleucine <=> L-Glutamate + 3MOP | cytosol | 2.6.1.42 | BCPNCO_07695 | -
acetyl-CoA:3-methyl-2-oxobutanoate C-acetyltransferase (thioester-hydrolysing, carboxymethyl-forming) | H2O + Acetyl-CoA + 3-Methyl-2-oxobutanoate => H+ + CoA + 2-Isopropylmalate | cytosol | 2.3.3.13, 4.1.3.12 | BCPNCO_01515 | -
2-Isopropylmalate hydro-lyase | 2-Isopropylmalate <=> H2O + 2-Isopropylmaleate | cytosol | 4.2.1.33 | BCPNCO_05140 or BCPNCO_16185 | -
3-Isopropylmalate hydro-lyase | 3-Isopropylmalate <=> H2O + 2-Isopropylmaleate | cytosol | 4.2.1.33 | BCPNCO_05140 or BCPNCO_16185 | -
3-isopropylmalate dehydratase | 2-Isopropylmalate <=> 3-Isopropylmalate | cytosol | 4.2.1.33 | BCPNCO_05140 or BCPNCO_16185 | -
3-Isopropylmalate:NAD+ oxidoreductase | NAD + 3-Isopropylmalate <=> H+ + NADH + 2-isopropyl-3-oxosuccinate | cytosol | 1.1.1.85 | BCPNCO_16175 | -
3-isopropylmalate dehydrogenase | NAD + 3-Isopropylmalate => CO2 + NADH + 4MOP | cytosol | 1.1.1.85 | BCPNCO_16175 | -

Genes: BCPNCO_16175, BCPNCO_07695, BCPNCO_01515, BCPNCO_05140, BCPNCO_16185

Subsystem: L-leucine biosynthesis